# Biosynthesis of cofactors - Pseudomonas wayambapalatensis (part 1 of 2)
KEGG pathway pwy01240
Organism: Pseudomonas wayambapalatensis (Prokaryotes > Bacteria > other Gammaproteobacteria > Pseudomonas)
Derived from the reference map by orthology, which does not show that the pathway is active here.
Class: Pathway map

Cobalamin biosynthesis, cobyrinate a,c-diamide => cobalamin (module M00122, complete in this genome)
Step 1: Cob(II)yrinate a,c diamide => Adenosyl cobyrinate a,c diamide. 2 ATP + 2 Cob(II)yrinate a,c diamide + [Reduced NADPH---hemoprotein reductase] <=> 2 Triphosphate + 2 Adenosyl cobyrinate a,c diamide + [Oxidized NADPH---hemoprotein reductase] (R12184, EC 2.5.1.17). Catalysed by cob(I)alamin adenosyltransferase: HU734_005790; cob(I)alamin adenosyltransferase: cobO (HU734_007110).
Step 2: Adenosyl cobyrinate a,c diamide => Adenosyl cobyrinate hexaamide. Adenosyl cobyrinate a,c diamide + 4 L-Glutamine + 4 ATP + 4 H2O <=> Adenosyl cobyrinate hexaamide + 4 L-Glutamate + 4 Orthophosphate + 4 ADP (R05225, EC 6.3.5.10). Catalysed by adenosylcobyric acid synthase: HU734_007135.
Step 3: Adenosyl cobyrinate hexaamide => Adenosyl cobinamide. ATP + Adenosyl cobyrinate hexaamide + (R)-1-Aminopropan-2-ol <=> ADP + Orthophosphate + Adenosyl cobinamide (R07302, EC 6.3.1.10). Catalysed by cobalamin biosynthesis protein CobC: cobD (HU734_007130); adenosylcobinamide-phosphate synthase: cbiB (HU734_007125).
Step 4: Adenosyl cobinamide => Adenosyl cobinamide phosphate. Adenosyl cobinamide + ATP <=> Adenosyl cobinamide phosphate + ADP (R05221, EC 2.7.1.156). Catalysed by adenosylcobinamide kinase / adenosylcobinamide-phosphate guanylyltransferase: cobU (HU734_007140). Alternatively: Adenosyl cobinamide + GTP <=> Adenosyl cobinamide phosphate + GDP (R06558, EC 2.7.1.156). Catalysed by adenosylcobinamide kinase / adenosylcobinamide-phosphate guanylyltransferase: cobU.
- Alternative to steps 3-4: Adenosyl cobyrinate hexaamide => Adenosyl cobinamide phosphate. Adenosyl cobyrinate hexaamide + D-1-Aminopropan-2-ol O-phosphate + ATP <=> Adenosyl cobinamide phosphate + ADP + Orthophosphate (R06529, EC 6.3.1.10). Catalysed by cobalamin biosynthesis protein CobC: cobD; adenosylcobinamide-phosphate synthase: cbiB.
Step 5: Adenosyl cobinamide phosphate => Adenosine-GDP-cobinamide. Adenosyl cobinamide phosphate + GTP <=> Adenosine-GDP-cobinamide + Diphosphate (R05222, EC 2.7.7.62). Catalysed by adenosylcobinamide kinase / adenosylcobinamide-phosphate guanylyltransferase: cobU.
Step 6: New starting compound: Dimethylbenzimidazole => N1-(5-Phospho-alpha-D-ribosyl)-5,6-dimethylbenzimidazole. Nicotinate D-ribonucleotide + Dimethylbenzimidazole <=> Nicotinate + N1-(5-Phospho-alpha-D-ribosyl)-5,6-dimethylbenzimidazole + H+ (R04148, EC 2.4.2.21). Catalysed by nicotinate-nucleotide--dimethylbenzimidazole phosphoribosyltransferase: cobT (HU734_007145).
Step 7: N1-(5-Phospho-alpha-D-ribosyl)-5,6-dimethylbenzimidazole => alpha-Ribazole. N1-(5-Phospho-alpha-D-ribosyl)-5,6-dimethylbenzimidazole + H2O <=> alpha-Ribazole + Orthophosphate (R04594, EC 3.1.3.73). Catalysed by alpha-ribazole phosphatase: HU734_007150.
Step 8: Adenosine-GDP-cobinamide + alpha-Ribazole => Cobamide coenzyme. Cobamide coenzyme + GMP <=> Adenosine-GDP-cobinamide + alpha-Ribazole (R05223, EC 2.7.8.26). Catalysed by adenosylcobinamide-GDP ribazoletransferase: HU734_007155.

Pyridoxal phosphate biosynthesis, erythrose-4P => pyridoxal-P (module M00124, complete in this genome)
Step 1: D-Erythrose 4-phosphate <=> 4-Phospho-D-erythronate. D-Erythrose 4-phosphate + NAD+ + H2O <=> 4-Phospho-D-erythronate + NADH + H+ (R01825, EC 1.2.1.72). Catalysed by D-erythrose 4-phosphate dehydrogenase: epd (HU734_003115).
Step 2: 4-Phospho-D-erythronate <=> 2-Oxo-3-hydroxy-4-phosphobutanoate. 4-Phospho-D-erythronate + NAD+ <=> 2-Oxo-3-hydroxy-4-phosphobutanoate + NADH + H+ (R04210, EC 1.1.1.290). Catalysed by erythronate-4-phosphate dehydrogenase: pdxB (HU734_017390).
Step 3: 2-Oxo-3-hydroxy-4-phosphobutanoate <=> O-Phospho-4-hydroxy-L-threonine. O-Phospho-4-hydroxy-L-threonine + 2-Oxoglutarate <=> 2-Oxo-3-hydroxy-4-phosphobutanoate + L-Glutamate (R05085, EC 2.6.1.52). Catalysed by phosphoserine aminotransferase: serC (HU734_007650).
Step 4: O-Phospho-4-hydroxy-L-threonine => 2-Amino-3-oxo-4-phosphonooxybutyrate. O-Phospho-4-hydroxy-L-threonine + NAD+ <=> 2-Amino-3-oxo-4-phosphonooxybutyrate + NADH + H+ (R05681, EC 1.1.1.262). Catalysed by 4-hydroxythreonine-4-phosphate dehydrogenase: HU734_016090.
Step 5: 2-Amino-3-oxo-4-phosphonooxybutyrate => 3-Amino-2-oxopropyl phosphate. 2-Amino-3-oxo-4-phosphonooxybutyrate <=> 3-Amino-2-oxopropyl phosphate + CO2 (R07406, EC 1.1.1.262). Catalysed by 4-hydroxythreonine-4-phosphate dehydrogenase: HU734_016090.
Step 6: 3-Amino-2-oxopropyl phosphate => Pyridoxine phosphate. 3-Amino-2-oxopropyl phosphate + 1-Deoxy-D-xylulose 5-phosphate <=> Pyridoxine phosphate + Orthophosphate + 2 H2O (R05838, EC 2.6.99.2). Catalysed by pyridoxine 5-phosphate synthase: pdxJ (HU734_019980).
Step 7: Pyridoxine phosphate => Pyridoxal phosphate. Pyridoxine phosphate + Oxygen <=> Hydrogen peroxide + Pyridoxal phosphate (R00278, EC 1.4.3.5). Catalysed by pyridoxamine 5'-phosphate oxidase: pdxH (HU734_019595).

Pyrimidine ribonucleotide biosynthesis, UMP => UDP/UTP,CDP/CTP (module M00052, complete in this genome)
Step 1: UMP <=> UDP. ATP + UMP <=> ADP + UDP (R00158, EC 2.7.4.22). Catalysed by uridylate kinase: pyrH (HU734_006420).
Step 2: UDP <=> UTP. ATP + UDP <=> ADP + UTP (R00156, EC 2.7.4.6). Catalysed by nucleoside-diphosphate kinase: ndk (HU734_005195).
Step 3: UTP => CTP. ATP + UTP + Ammonia <=> ADP + Orthophosphate + CTP (R00571, EC 6.3.4.2). Catalysed by CTP synthase: HU734_006500. Alternatively: ATP + UTP + L-Glutamine + H2O <=> ADP + Orthophosphate + CTP + L-Glutamate (R00573, EC 6.3.4.2). Catalysed by CTP synthase: HU734_006500.
Step 4: CTP <=> CDP. ATP + CDP <=> ADP + CTP (R00570, EC 2.7.4.6). Catalysed by nucleoside-diphosphate kinase: ndk.

NAD biosynthesis, aspartate => quinolinate => NAD (module M00115, complete in this genome)
Step 1: L-Aspartate => Iminoaspartate. L-Aspartate + Oxygen <=> Iminoaspartate + Hydrogen peroxide (R00481, EC 1.4.3.16). Catalysed by L-aspartate oxidase: nadB (HU734_020030).
Step 2: Iminoaspartate => Quinolinate. Quinolinate + 2 H2O + Orthophosphate <=> Iminoaspartate + Glycerone phosphate (R04292, EC 2.5.1.72). Catalysed by quinolinate synthase: nadA (HU734_007020).
Step 3: Quinolinate => Nicotinate D-ribonucleotide. Nicotinate D-ribonucleotide + Diphosphate + CO2 <=> Quinolinate + 5-Phospho-alpha-D-ribose 1-diphosphate (R03348, EC 2.4.2.19). Catalysed by nicotinate-nucleotide pyrophosphorylase (carboxylating): nadC (HU734_021965).
Step 4: Nicotinate D-ribonucleotide => Deamino-NAD+. ATP + Nicotinate D-ribonucleotide <=> Diphosphate + Deamino-NAD+ (R03005, EC 2.7.7.18). Catalysed by nicotinate-nucleotide adenylyltransferase: nadD (HU734_023010).
Step 5: Deamino-NAD+ => NAD+. ATP + Deamino-NAD+ + Ammonia <=> AMP + Diphosphate + NAD+ (R00189, EC 6.3.1.5). Catalysed by NAD+ synthase: nadE (HU734_003665).

Molybdenum cofactor biosynthesis, GTP => molybdenum cofactor (module M00880, complete in this genome)
Step 1: GTP => (8S)-3',8-Cyclo-7,8-dihydroguanosine 5'-triphosphate. GTP + S-Adenosyl-L-methionine + Reduced acceptor <=> (8S)-3',8-Cyclo-7,8-dihydroguanosine 5'-triphosphate + 5'-Deoxyadenosine + L-Methionine + Acceptor (R09394, EC 4.1.99.22). Catalysed by GTP 3',8-cyclase: HU734_018170, moaA (HU734_018970).
Step 2: (8S)-3',8-Cyclo-7,8-dihydroguanosine 5'-triphosphate => Precursor Z. (8S)-3',8-Cyclo-7,8-dihydroguanosine 5'-triphosphate + H2O <=> Precursor Z + Diphosphate (R11372, EC 4.6.1.17). Catalysed by cyclic pyranopterin monophosphate synthase: moaC (HU734_005500).
Step 3: Precursor Z => Molybdopterin. Precursor Z + 2 Thiocarboxy-[sulfur-carrier protein] <=> Molybdopterin + 2 Sulfur-carrier protein (R09395, EC 2.8.1.12). Catalysed by molybdopterin synthase catalytic subunit: moaE (HU734_005510).
Step 4: Molybdopterin => Adenylated molybdopterin. ATP + Molybdopterin <=> Diphosphate + Adenylated molybdopterin (R09726, EC 2.7.7.75). Catalysed by molybdopterin adenylyltransferase: moaB (HU734_017225).
Step 5: Adenylated molybdopterin => Molybdoenzyme molybdenum cofactor. Adenylated molybdopterin + Molybdate <=> Molybdoenzyme molybdenum cofactor + AMP + H2O (R09735, EC 2.10.1.1). Catalysed by molybdopterin molybdotransferase: HU734_017220.

Adenine ribonucleotide biosynthesis, IMP => ADP,ATP (module M00049, complete in this genome)
Step 1: IMP => N6-(1,2-Dicarboxyethyl)-AMP. GTP + IMP + L-Aspartate <=> GDP + Orthophosphate + N6-(1,2-Dicarboxyethyl)-AMP (R01135, EC 6.3.4.4). Catalysed by adenylosuccinate synthase: HU734_003540.
Step 2: N6-(1,2-Dicarboxyethyl)-AMP => AMP. N6-(1,2-Dicarboxyethyl)-AMP <=> Fumarate + AMP (R01083, EC 4.3.2.2). Catalysed by adenylosuccinate lyase: purB (HU734_016510).
Step 3: AMP => ADP. ATP + AMP <=> 2 ADP (R00127, EC 2.7.4.3). Catalysed by adenylate kinase: adk (HU734_020165).
Step 4: ADP => ATP. ATP + NDP <=> ADP + Nucleoside triphosphate (R00331, EC 2.7.4.6). Catalysed by nucleoside-diphosphate kinase: ndk.

Lipoic acid biosynthesis, plants and bacteria, octanoyl-ACP => dihydrolipoyl-E2/H (module M00881, complete in this genome)
Step 1: Octanoyl-[acp] => [Lipoyl-carrier protein E2]-N6-octanoyl-L-lysine. Octanoyl-[acp] + Lipoyl-carrier protein E2 <=> [Lipoyl-carrier protein E2]-N6-octanoyl-L-lysine + Acyl-carrier protein (R12427, EC 2.3.1.181). Catalysed by lipoyl(octanoyl) transferase: lipB (HU734_022965).
Step 2: [Lipoyl-carrier protein E2]-N6-octanoyl-L-lysine => Enzyme N6-(dihydrolipoyl)lysine. [Lipoyl-carrier protein E2]-N6-octanoyl-L-lysine + [Fe-S] cluster scaffold protein carrying a [4Fe-4S]2+ cluster + 2 S-Adenosyl-L-methionine + 2 Reduced [2Fe-2S] ferredoxin + 8 H+ <=> Enzyme N6-(dihydrolipoyl)lysine + [Fe-S] cluster scaffold protein + 2 Hydrogen sulfide + 4 Fe2+ + 2 L-Methionine + 2 5'-Deoxyadenosine + 2 Oxidized [2Fe-2S] ferredoxin (R12423, EC 2.8.1.8). Catalysed by lipoyl synthase: lipA (HU734_022960).
Step 3: From the substrate of step 1: Octanoyl-[acp] => [Glycine cleavage system H]-N6-octanoyl-L-lysine. Octanoyl-[acp] + Glycine cleavage system H <=> [Glycine cleavage system H]-N6-octanoyl-L-lysine + Acyl-carrier protein (R12428, EC 2.3.1.181). Catalysed by lipoyl(octanoyl) transferase: lipB.
Step 4: [Glycine cleavage system H]-N6-octanoyl-L-lysine => Dihydrolipoylprotein. [Glycine cleavage system H]-N6-octanoyl-L-lysine + [Fe-S] cluster scaffold protein carrying a [4Fe-4S]2+ cluster + 2 S-Adenosyl-L-methionine + 2 Reduced [2Fe-2S] ferredoxin + 8 H+ <=> Dihydrolipoylprotein + [Fe-S] cluster scaffold protein + 2 Hydrogen sulfide + 4 Fe2+ + 2 L-Methionine + 2 5'-Deoxyadenosine + 2 Oxidized [2Fe-2S] ferredoxin (R12424, EC 2.8.1.8). Catalysed by lipoyl synthase: lipA.

Cobalamin biosynthesis, anaerobic, uroporphyrinogen III => sirohydrochlorin => cobyrinate a,c-diamide (module M00924, partly present)
Step 1: Uroporphyrinogen III => Precorrin 2. 2 S-Adenosyl-L-methionine + Uroporphyrinogen III <=> 2 S-Adenosyl-L-homocysteine + Precorrin 2 (R03194, EC 2.1.1.107). Catalysed by uroporphyrin-III C-methyltransferase / precorrin-2 dehydrogenase / sirohydrochlorin ferrochelatase: cysG (HU734_016425).
Step 2: Precorrin 2 => Sirohydrochlorin. Precorrin 2 + NAD+ <=> Sirohydrochlorin + NADH + H+ (R03947, EC 1.3.1.76). Catalysed by uroporphyrin-III C-methyltransferase / precorrin-2 dehydrogenase / sirohydrochlorin ferrochelatase: cysG.
Step 3: Sirohydrochlorin => Cobalt-sirohydrochlorin. Reaction R05807. No gene is listed for this step.
Step 4: Cobalt-sirohydrochlorin => Cobalt-factor III. Cobalt-sirohydrochlorin + S-Adenosyl-L-methionine <=> Cobalt-factor III + S-Adenosyl-L-homocysteine (R05808, EC 2.1.1.151). Catalysed by precorrin-2/cobalt-factor-2 C20-methyltransferase: HU734_003875.
Step 5: Cobalt-factor III => Cobalt-precorrin 4. S-Adenosyl-L-methionine + Cobalt-factor III + Reduced acceptor <=> S-Adenosyl-L-homocysteine + Cobalt-precorrin 4 + Acceptor (R11580, EC 2.1.1.272). Catalysed by cobalt-precorrin 5A hydrolase / cobalt-factor III methyltransferase / precorrin-3B C17-methyltransferase: cobJ (HU734_003880).
Step 6: Cobalt-precorrin 4 => Cobalt-precorrin 5A. Cobalt-precorrin 4 + S-Adenosyl-L-methionine <=> Cobalt-precorrin 5A + S-Adenosyl-L-homocysteine (R05810, EC 2.1.1.271). Catalysed by precorrin-4/cobalt-precorrin-4 C11-methyltransferase: cobM (HU734_014575).
Step 7: Cobalt-precorrin 5A => Cobalt-precorrin 5B. Cobalt-precorrin 5A + H2O <=> Cobalt-precorrin 5B + Acetaldehyde (R07772, EC 3.7.1.12). Catalysed by cobalt-precorrin 5A hydrolase / cobalt-factor III methyltransferase / precorrin-3B C17-methyltransferase: cobJ.
Step 8: Cobalt-precorrin 5B => Cobalt-precorrin 6. Cobalt-precorrin 5B + S-Adenosyl-L-methionine <=> Cobalt-precorrin 6 + S-Adenosyl-L-homocysteine (R07773, EC 2.1.1.195). Catalysed by cobalt-precorrin-5B (C1)-methyltransferase: HU734_003855.
Step 9: Cobalt-precorrin 6 => Cobalt-dihydro-precorrin 6. Cobalt-precorrin 6 + NADH + H+ <=> Cobalt-dihydro-precorrin 6 + NAD+ (R05812, EC 1.3.1.106). Catalysed by precorrin-6A/cobalt-precorrin-6A reductase: HU734_003850.
Step 10: Cobalt-dihydro-precorrin 6 => Cobalt-precorrin 7. Cobalt-dihydro-precorrin 6 + S-Adenosyl-L-methionine <=> Cobalt-precorrin 7 + S-Adenosyl-L-homocysteine + CO2 (R07774, EC 2.1.1.196). Catalysed by precorrin-6B C5,15-methyltransferase / cobalt-precorrin-6B C5,C15-methyltransferase: cbiE (HU734_003860).
Step 11: Cobalt-precorrin 7 => Cobalt-precorrin 8. Cobalt-precorrin 7 + S-Adenosyl-L-methionine <=> Cobalt-precorrin 8 + S-Adenosyl-L-homocysteine (R07775, EC 2.1.1.289). Catalysed by precorrin-6B C5,15-methyltransferase / cobalt-precorrin-6B C5,C15-methyltransferase: cbiE.
Step 12: Cobalt-precorrin 8 <=> Cobyrinate (R05814, EC 5.4.99.60). Catalysed by precorrin-8X/cobalt-precorrin-8 methylmutase: HU734_003870.
Step 13: Cobyrinate => Cob(II)yrinate a,c diamide. Cobyrinate + 2 L-Glutamine + 2 ATP + 2 H2O <=> Cob(II)yrinate a,c diamide + 2 L-Glutamate + 2 ADP + 2 Orthophosphate (R05815, EC 6.3.5.11). Catalysed by cobyrinic acid a,c-diamide synthase: HU734_007115.

Cobalamin biosynthesis, aerobic, uroporphyrinogen III => precorrin 2 => cobyrinate a,c-diamide (module M00925, partly present)
Step 1: Uroporphyrinogen III => Precorrin 2. Reaction R03194 (cysG), as in step 1 of module M00924.
Step 2: Precorrin 2 => Precorrin 3A. S-Adenosyl-L-methionine + Precorrin 2 <=> S-Adenosyl-L-homocysteine + Precorrin 3A + H+ (R03948, EC 2.1.1.130). Catalysed by precorrin-2/cobalt-factor-2 C20-methyltransferase: HU734_003875.
Step 3: Precorrin 3A => Precorrin 3B. Precorrin 3A + Oxygen + NADH + H+ <=> Precorrin 3B + NAD+ + H2O (R05217, EC 1.14.13.83). Catalysed by precorrin-3B synthase: cobG (HU734_003865).
Step 4: Precorrin 3B => Precorrin 4. S-Adenosyl-L-methionine + Precorrin 3B <=> S-Adenosyl-L-homocysteine + Precorrin 4 (R05180, EC 2.1.1.131). Catalysed by cobalt-precorrin 5A hydrolase / cobalt-factor III methyltransferase / precorrin-3B C17-methyltransferase: cobJ.
Step 5: Precorrin 4 => Precorrin 5. S-Adenosyl-L-methionine + Precorrin 4 <=> S-Adenosyl-L-homocysteine + Precorrin 5 (R05181, EC 2.1.1.133). Catalysed by precorrin-4/cobalt-precorrin-4 C11-methyltransferase: cobM.
Step 6: Precorrin 5 => Precorrin 6X. Precorrin 6X + Acetate + S-Adenosyl-L-homocysteine <=> Precorrin 5 + S-Adenosyl-L-methionine + H2O (R05219, EC 2.1.1.152). Catalysed by precorrin-6A synthase: cobF (HU734_012845).
Step 7: Precorrin 6X => Precorrin 6Y. Precorrin 6Y + NADP+ <=> Precorrin 6X + NADPH + H+ (R05150, EC 1.3.1.54). Catalysed by precorrin-6A/cobalt-precorrin-6A reductase: HU734_003850.
Step 8: Precorrin 6Y => Precorrin 8X. 2 S-Adenosyl-L-methionine + Precorrin 6Y <=> 2 S-Adenosyl-L-homocysteine + Precorrin 8X + CO2 (R05149, EC 2.1.1.132). Catalysed by precorrin-6B C5,15-methyltransferase / cobalt-precorrin-6B C5,C15-methyltransferase: cbiE.
Step 9: Precorrin 8X <=> Hydrogenobyrinate (R05177, EC 5.4.99.61). Catalysed by precorrin-8X/cobalt-precorrin-8 methylmutase: HU734_003870.
Step 10: Hydrogenobyrinate => Hydrogenobyrinate a,c diamide. Hydrogenobyrinate + 2 L-Glutamine + 2 ATP + 2 H2O <=> Hydrogenobyrinate a,c diamide + 2 Orthophosphate + 2 L-Glutamate + 2 ADP (R05224, EC 6.3.5.9). Catalysed by cobyrinic acid a,c-diamide synthase: HU734_007115.
Step 11: Hydrogenobyrinate a,c diamide => Cob(II)yrinate a,c diamide. Hydrogenobyrinate a,c diamide + Cobalt ion + ATP + H2O <=> Cob(II)yrinate a,c diamide + Orthophosphate + ADP + H+ (R05227, EC 6.6.1.2). Catalysed by cobaltochelatase CobN: cobN (HU734_015700).

Riboflavin biosynthesis, plants and bacteria, GTP => riboflavin/FMN/FAD (module M00125, partly present)
Step 1: GTP => 2,5-Diamino-6-(5-phospho-D-ribosylamino)pyrimidin-4(3H)-one. GTP + 4 H2O <=> Formate + 2,5-Diamino-6-(5-phospho-D-ribosylamino)pyrimidin-4(3H)-one + 2 Orthophosphate (R00425, EC 3.5.4.25). Catalysed by GTP cyclohydrolase II: ribA (HU734_023240); 3,4-dihydroxy 2-butanone 4-phosphate synthase / GTP cyclohydrolase II: HU734_012355, ribB (HU734_023270).
Step 2: 2,5-Diamino-6-(5-phospho-D-ribosylamino)pyrimidin-4(3H)-one => 5-Amino-6-(5'-phosphoribosylamino)uracil. 2,5-Diamino-6-(5-phospho-D-ribosylamino)pyrimidin-4(3H)-one + H2O <=> 5-Amino-6-(5'-phosphoribosylamino)uracil + Ammonia (R03459, EC 3.5.4.26). Catalysed by diaminohydroxyphosphoribosylaminopyrimidine deaminase / 5-amino-6-(5-phosphoribosylamino)uracil reductase: ribD (HU734_023280).
Step 3: 5-Amino-6-(5'-phosphoribosylamino)uracil => 5-Amino-6-(5'-phospho-D-ribitylamino)uracil. 5-Amino-6-(5'-phospho-D-ribitylamino)uracil + NADP+ <=> 5-Amino-6-(5'-phosphoribosylamino)uracil + NADPH + H+ (R03458, EC 1.1.1.193). Catalysed by diaminohydroxyphosphoribosylaminopyrimidine deaminase / 5-amino-6-(5-phosphoribosylamino)uracil reductase: ribD.
Step 4: 5-Amino-6-(5'-phospho-D-ribitylamino)uracil => 5-Amino-6-(1-D-ribitylamino)uracil. Reaction R07280. No gene is listed for this step.
Step 5: New starting compound: D-Ribulose 5-phosphate => L-3,4-Dihydroxybutan-2-one 4-phosphate. D-Ribulose 5-phosphate <=> L-3,4-Dihydroxybutan-2-one 4-phosphate + Formate (R07281, EC 4.1.99.12). Catalysed by 3,4-dihydroxy 2-butanone 4-phosphate synthase: ribB (HU734_023190); 3,4-dihydroxy 2-butanone 4-phosphate synthase / GTP cyclohydrolase II: HU734_012355, ribB.
Step 6: 5-Amino-6-(1-D-ribitylamino)uracil + L-3,4-Dihydroxybutan-2-one 4-phosphate => 6,7-Dimethyl-8-(D-ribityl)lumazine. 5-Amino-6-(1-D-ribitylamino)uracil + L-3,4-Dihydroxybutan-2-one 4-phosphate <=> 6,7-Dimethyl-8-(D-ribityl)lumazine + 2 H2O + Orthophosphate (R04457, EC 2.5.1.78). Catalysed by 6,7-dimethyl-8-ribityllumazine synthase: ribE (HU734_023265).
Step 7: 6,7-Dimethyl-8-(D-ribityl)lumazine => Riboflavin. 2 6,7-Dimethyl-8-(D-ribityl)lumazine <=> Riboflavin + 5-Amino-6-(1-D-ribitylamino)uracil (R00066, EC 2.5.1.9). Catalysed by riboflavin synthase: HU734_023275.
Step 8: Riboflavin => FMN. ATP + Riboflavin <=> ADP + FMN (R00549, EC 2.7.1.26). Catalysed by riboflavin kinase / FMN adenylyltransferase: ribF (HU734_022160).
Step 9: FMN => FAD. ATP + FMN <=> Diphosphate + FAD (R00161, EC 2.7.7.2). Catalysed by riboflavin kinase / FMN adenylyltransferase: ribF.

Ubiquinone biosynthesis, prokaryotes, chorismate (+ polyprenyl-PP) => ubiquinol (module M00117, partly present)
Step 1: Chorismate <=> 4-Hydroxybenzoate. 4-Hydroxybenzoate + Pyruvate <=> Chorismate (R01302, EC 4.1.3.40). Catalysed by chorismate lyase: HU734_001280.
Step 2: 4-Hydroxybenzoate + all-trans-Polyprenyl diphosphate => 4-Hydroxy-3-polyprenylbenzoate. all-trans-Polyprenyl diphosphate + 4-Hydroxybenzoate <=> 4-Hydroxy-3-polyprenylbenzoate + Diphosphate (R05000, EC 2.5.1.39). Catalysed by 4-hydroxybenzoate polyprenyltransferase: ubiA (HU734_001275).
Step 3: 4-Hydroxy-3-polyprenylbenzoate => 2-Polyprenylphenol. 2-Polyprenylphenol + CO2 <=> 4-Hydroxy-3-polyprenylbenzoate (R04985, EC 4.1.1.98). Catalysed by 4-hydroxy-3-polyprenylbenzoate decarboxylase: ubiD (HU734_000130); flavin prenyltransferase: ubiX (HU734_023065).
Step 4: 2-Polyprenylphenol => 2-Polyprenyl-6-hydroxyphenol. 2-Polyprenylphenol + NADPH + H+ + Oxygen <=> 2-Polyprenyl-6-hydroxyphenol + NADP+ + H2O (R08768, EC 1.14.13.240). Catalysed by 2-polyprenylphenol 6-hydroxylase: HU734_000055.
Step 5: 2-Polyprenyl-6-hydroxyphenol => 2-Polyprenyl-6-methoxyphenol. 2-Polyprenyl-6-hydroxyphenol + S-Adenosyl-L-methionine <=> 2-Polyprenyl-6-methoxyphenol + S-Adenosyl-L-homocysteine (R08769, EC 2.1.1.222). Catalysed by 2-polyprenyl-6-hydroxyphenyl methylase / 3-demethylubiquinone-9 3-methyltransferase: ubiG (HU734_007630).
Step 6: 2-Polyprenyl-6-methoxyphenol => 2-Methoxy-6-all-trans-polyprenyl-1,4-benzoquinol. 2-Polyprenyl-6-methoxyphenol + Oxygen <=> 2-Methoxy-6-all-trans-polyprenyl-1,4-benzoquinol + H2O (R12658, EC 1.14.13.-). Catalysed by 2-octaprenyl-6-methoxyphenol hydroxylase: ubiH (HU734_000065).
Step 7: 2-Methoxy-6-all-trans-polyprenyl-1,4-benzoquinol => 5-Methoxy-2-methyl-3-(all-trans-polyprenyl)benzene-1,4-diol. S-Adenosyl-L-methionine + 2-Methoxy-6-all-trans-polyprenyl-1,4-benzoquinol <=> S-Adenosyl-L-homocysteine + 5-Methoxy-2-methyl-3-(all-trans-polyprenyl)benzene-1,4-diol (R09737, EC 2.1.1.201). Catalysed by demethylmenaquinone methyltransferase / 2-methoxy-6-polyprenyl-1,4-benzoquinol methylase: ubiE (HU734_002890).
Step 8: 5-Methoxy-2-methyl-3-(all-trans-polyprenyl)benzene-1,4-diol => 3-Demethylubiquinol. Reaction R12067. No gene is listed for this step.
Step 9: 3-Demethylubiquinol => Ubiquinol. S-Adenosyl-L-methionine + 3-Demethylubiquinol <=> S-Adenosyl-L-homocysteine + Ubiquinol (R12657, EC 2.1.1.64). Catalysed by 2-polyprenyl-6-hydroxyphenyl methylase / 3-demethylubiquinone-9 3-methyltransferase: ubiG.
